Pathway: 2-Oxocarboxylic acid metabolism - Couchioplanes caeruleus
KEGG pathway ccaz01210
Organism: Couchioplanes caeruleus (Prokaryotes > Bacteria > Actinomycetota > Couchioplanes)
The steps and any description are KEGG's general ones. This genome's genes are matched to them by orthology.
Class: Pathway map

## Valine/isoleucine biosynthesis, pyruvate => valine / 2-oxobutanoate => isoleucine (module M00019, complete in this genome)
Step 1: Pyruvate => (S)-2-Acetolactate. (S)-2-Acetolactate + CO2 <=> 2 Pyruvate (R00226, EC 2.2.1.6). Catalysed by acetolactate synthase I/III small subunit: ilvN (COUCH_07630).
Step 2: (S)-2-Acetolactate <=> 3-Hydroxy-3-methyl-2-oxobutanoic acid (R05071, EC 1.1.1.86). Catalysed by ketol-acid reductoisomerase: ilvC (COUCH_07625).
Step 3: 3-Hydroxy-3-methyl-2-oxobutanoic acid => (R)-2,3-Dihydroxy-3-methylbutanoate. (R)-2,3-Dihydroxy-3-methylbutanoate + NADP+ <=> 3-Hydroxy-3-methyl-2-oxobutanoic acid + NADPH + H+ (R04440, EC 1.1.1.86). Catalysed by ketol-acid reductoisomerase: ilvC.
Alternative to steps 2-3: (S)-2-Acetolactate => (R)-2,3-Dihydroxy-3-methylbutanoate. (R)-2,3-Dihydroxy-3-methylbutanoate + NADP+ <=> (S)-2-Acetolactate + NADPH + H+ (R04439, EC 1.1.1.86). Catalysed by ketol-acid reductoisomerase: ilvC.
Step 4: (R)-2,3-Dihydroxy-3-methylbutanoate => 3-Methyl-2-oxobutanoic acid. (R)-2,3-Dihydroxy-3-methylbutanoate <=> 3-Methyl-2-oxobutanoic acid + H2O (R04441, EC 4.2.1.9). Catalysed by dihydroxy-acid dehydratase: ilvD (COUCH_07645).
Step 5: 3-Methyl-2-oxobutanoic acid <=> L-Valine. L-Valine + 2-Oxoglutarate <=> 3-Methyl-2-oxobutanoic acid + L-Glutamate (R01214, EC 2.6.1.42). Catalysed by branched-chain amino acid aminotransferase: COUCH_07670.
Step 6: New starting compound: 2-Oxobutanoate => (S)-2-Aceto-2-hydroxybutanoate. Pyruvate + 2-Oxobutanoate <=> (S)-2-Aceto-2-hydroxybutanoate + CO2 (R08648, EC 2.2.1.6). Catalysed by acetolactate synthase I/III small subunit: ilvN.
Step 7: (S)-2-Aceto-2-hydroxybutanoate <=> (R)-3-Hydroxy-3-methyl-2-oxopentanoate (R05069, EC 1.1.1.86). Catalysed by ketol-acid reductoisomerase: ilvC.
Step 8: (R)-3-Hydroxy-3-methyl-2-oxopentanoate => (R)-2,3-Dihydroxy-3-methylpentanoate. (R)-2,3-Dihydroxy-3-methylpentanoate + NADP+ <=> (R)-3-Hydroxy-3-methyl-2-oxopentanoate + NADPH + H+ (R05068, EC 1.1.1.86). Catalysed by ketol-acid reductoisomerase: ilvC.
Step 9: (R)-2,3-Dihydroxy-3-methylpentanoate => (S)-3-Methyl-2-oxopentanoic acid. (R)-2,3-Dihydroxy-3-methylpentanoate <=> (S)-3-Methyl-2-oxopentanoic acid + H2O (R05070, EC 4.2.1.9). Catalysed by dihydroxy-acid dehydratase: ilvD.
Step 10: (S)-3-Methyl-2-oxopentanoic acid <=> L-Isoleucine. L-Isoleucine + 2-Oxoglutarate <=> (S)-3-Methyl-2-oxopentanoic acid + L-Glutamate (R02199, EC 2.6.1.42). Catalysed by branched-chain amino acid aminotransferase: COUCH_07670.

## Citrate cycle, first carbon oxidation, oxaloacetate => 2-oxoglutarate (module M00010, complete in this genome)
Step 1: Oxaloacetate + Acetyl-CoA => Citrate. Citrate + CoA <=> Acetyl-CoA + H2O + Oxaloacetate (R00351, EC 2.3.3.1). Catalysed by citrate synthase: COUCH_16955, COUCH_16960, COUCH_17970, COUCH_35865, COUCH_37380.
Step 2: Citrate => Isocitrate. Citrate <=> cis-Aconitate + H2O (R01325, EC 4.2.1.3). Catalysed by aconitate hydratase: COUCH_28815. Then: Isocitrate <=> cis-Aconitate + H2O (R01900, EC 4.2.1.3). Catalysed by aconitate hydratase: COUCH_28815. Alternatively: Citrate <=> Isocitrate (R01324, EC 4.2.1.3). Catalysed by aconitate hydratase: COUCH_28815.
Step 3: Isocitrate => 2-Oxoglutarate. Isocitrate + NADP+ <=> Oxalosuccinate + NADPH + H+ (R01899, EC 1.1.1.42). Catalysed by isocitrate dehydrogenase: COUCH_34630. Then: Oxalosuccinate <=> 2-Oxoglutarate + CO2 (R00268, EC 1.1.1.42). Catalysed by isocitrate dehydrogenase: COUCH_34630. Alternatively: Isocitrate + NADP+ <=> 2-Oxoglutarate + CO2 + NADPH + H+ (R00267, EC 1.1.1.42). Catalysed by isocitrate dehydrogenase: COUCH_34630.

## Ornithine biosynthesis, glutamate => ornithine (module M00028, complete in this genome)
Step 1: L-Glutamate => N-Acetyl-L-glutamate. Acetyl-CoA + L-Glutamate <=> CoA + N-Acetyl-L-glutamate (R00259, EC 2.3.1.1). Catalysed by glutamate N-acetyltransferase / amino-acid N-acetyltransferase: argJ (COUCH_13690).
Step 2: N-Acetyl-L-glutamate => N-Acetyl-L-glutamate 5-phosphate. ATP + N-Acetyl-L-glutamate <=> ADP + N-Acetyl-L-glutamate 5-phosphate (R02649, EC 2.7.2.8). Catalysed by acetylglutamate kinase: argB (COUCH_13695).
Step 3: N-Acetyl-L-glutamate 5-phosphate => N-Acetyl-L-glutamate 5-semialdehyde. N-Acetyl-L-glutamate 5-semialdehyde + Orthophosphate + NADP+ <=> N-Acetyl-L-glutamate 5-phosphate + NADPH + H+ (R03443, EC 1.2.1.38). Catalysed by N-acetyl-gamma-glutamyl-phosphate reductase: argC (COUCH_13685).
Step 4: N-Acetyl-L-glutamate 5-semialdehyde => N-Acetylornithine. N-Acetylornithine + 2-Oxoglutarate <=> N-Acetyl-L-glutamate 5-semialdehyde + L-Glutamate (R02283, EC 2.6.1.11). Catalysed by acetylornithine/N-succinyldiaminopimelate aminotransferase: COUCH_13700.
Step 5: N-Acetylornithine => L-Ornithine. N-Acetylornithine + L-Glutamate <=> L-Ornithine + N-Acetyl-L-glutamate (R02282, EC 2.3.1.35). Catalysed by glutamate N-acetyltransferase / amino-acid N-acetyltransferase: argJ.

## Leucine biosynthesis, 2-oxoisovalerate => 2-oxoisocaproate (module M00432, complete in this genome)
Step 1: 3-Methyl-2-oxobutanoic acid + Acetyl-CoA => alpha-Isopropylmalate. alpha-Isopropylmalate + CoA <=> Acetyl-CoA + 3-Methyl-2-oxobutanoic acid + H2O (R01213, EC 2.3.3.13). Catalysed by 2-isopropylmalate synthase: leuA (COUCH_02345), cimA (COUCH_07680).
Step 2: alpha-Isopropylmalate => (2R,3S)-3-Isopropylmalate. alpha-Isopropylmalate <=> 2-Isopropylmaleate + H2O (R03968, EC 4.2.1.33). Catalysed by 3-isopropylmalate/(R)-2-methylmalate dehydratase large subunit: leuC (COUCH_07790); 3-isopropylmalate/(R)-2-methylmalate dehydratase small subunit: leuD (COUCH_07795). Then: (2R,3S)-3-Isopropylmalate <=> 2-Isopropylmaleate + H2O (R04001, EC 4.2.1.33). Catalysed by 3-isopropylmalate/(R)-2-methylmalate dehydratase large subunit: leuC; 3-isopropylmalate/(R)-2-methylmalate dehydratase small subunit: leuD.
Step 3: (2R,3S)-3-Isopropylmalate => 4-Methyl-2-oxopentanoate. (2R,3S)-3-Isopropylmalate + NAD+ <=> (2S)-2-Isopropyl-3-oxosuccinate + NADH + H+ (R04426, EC 1.1.1.85). Catalysed by 3-isopropylmalate dehydrogenase: COUCH_07665. Then: 4-Methyl-2-oxopentanoate + CO2 <=> (2S)-2-Isopropyl-3-oxosuccinate (R01652). Non-enzymatic.

## Isoleucine biosynthesis, pyruvate => 2-oxobutanoate (module M00535, partly present)
Step 1: Pyruvate => (R)-2-Methylmalate. Reaction R07399. No gene is listed for this step.
Step 2: (R)-2-Methylmalate => 2-Methylmaleate. (R)-2-Methylmalate <=> 2-Methylmaleate + H2O (R03896, EC 4.2.1.35). Catalysed by 3-isopropylmalate/(R)-2-methylmalate dehydratase large subunit: leuC; 3-isopropylmalate/(R)-2-methylmalate dehydratase small subunit: leuD.
Step 3: 2-Methylmaleate => D-erythro-3-Methylmalate. 2-Methylmaleate + H2O <=> D-erythro-3-Methylmalate (R03898, EC 4.2.1.35). Catalysed by 3-isopropylmalate/(R)-2-methylmalate dehydratase large subunit: leuC; 3-isopropylmalate/(R)-2-methylmalate dehydratase small subunit: leuD.
Step 4: D-erythro-3-Methylmalate => 2-Oxobutanoate. 2-Oxobutanoate + CO2 + NADH + H+ <=> D-erythro-3-Methylmalate + NAD+ (R00994, EC 1.1.1.85). Catalysed by 3-isopropylmalate dehydrogenase: COUCH_07665.

## Further reactions
L-Aspartate => 4-Phospho-L-aspartate. ATP + L-Aspartate <=> ADP + 4-Phospho-L-aspartate (R00480, EC 2.7.2.4). Catalysed by aspartate kinase: COUCH_02355, COUCH_06465.
4-Phospho-L-aspartate => L-Aspartate 4-semialdehyde. L-Aspartate 4-semialdehyde + Orthophosphate + NADP+ <=> 4-Phospho-L-aspartate + NADPH + H+ (R02291, EC 1.2.1.11). Catalysed by aspartate-semialdehyde dehydrogenase: COUCH_02360, COUCH_30600.
2-Oxoglutarate => Succinyl-CoA. 2 Reduced ferredoxin + Succinyl-CoA + CO2 + 2 H+ <=> 2 Oxidized ferredoxin + 2-Oxoglutarate + CoA (R01197, EC 1.2.7.11, 1.2.7.3). Catalysed by 2-oxoglutarate/2-oxoacid ferredoxin oxidoreductase subunit alpha: COUCH_03865; 2-oxoglutarate/2-oxoacid ferredoxin oxidoreductase subunit beta: COUCH_03860.
2-Oxoglutarate => Succinyl-CoA. 2-Oxoglutarate + CoA + NAD+ <=> Succinyl-CoA + CO2 + NADH + H+ (R08549, EC 1.2.1.105). Catalysed by dihydrolipoyl dehydrogenase: lpdA (COUCH_30400), lpdA (COUCH_32875); multifunctional 2-oxoglutarate metabolism enzyme: COUCH_06620.
2-Oxoadipate => Glutaryl-CoA. 2-Oxoadipate + CoA + NAD+ <=> Glutaryl-CoA + CO2 + NADH + H+ (R01933, EC 1.2.1.-). Catalysed by dihydrolipoyl dehydrogenase: lpdA.
Pyruvate => Acetyl-CoA. Pyruvate + CoA + NAD+ <=> Acetyl-CoA + CO2 + NADH + H+ (R00209, EC 1.2.1.104). Catalysed by pyruvate dehydrogenase E1 component: aceE (COUCH_30835); dihydrolipoyl dehydrogenase: lpdA; pyruvate dehydrogenase E2 component (dihydrolipoyllysine-residue acetyltransferase): sucB (COUCH_30405).
Pyruvate => Acetyl-CoA. 2 Reduced ferredoxin + Acetyl-CoA + CO2 + 2 H+ <=> 2 Oxidized ferredoxin + Pyruvate + CoA (R01196, EC 1.2.7.11). Catalysed by 2-oxoglutarate/2-oxoacid ferredoxin oxidoreductase subunit alpha: COUCH_03865; 2-oxoglutarate/2-oxoacid ferredoxin oxidoreductase subunit beta: COUCH_03860.
3-Methyl-2-oxobutanoic acid => 2-Methylpropanoyl-CoA. 3-Methyl-2-oxobutanoic acid + CoA + NAD+ <=> 2-Methylpropanoyl-CoA + CO2 + NADH + H+ (R01210, EC 1.2.1.25). Catalysed by 2-oxoisovalerate dehydrogenase E1 component subunit alpha: pdhA (COUCH_00415); 2-oxoisovalerate dehydrogenase E1 component subunit beta: COUCH_00420; dihydrolipoyl dehydrogenase: lpdA; 2-oxoisovalerate dehydrogenase E1 component: COUCH_30825.
2-Oxobutanoate <=> (S)-2-Aminobutanoate. (S)-2-Aminobutanoate + 2-Oxoglutarate <=> 2-Oxobutanoate + L-Glutamate (R10991, EC 2.6.1.42). Catalysed by branched-chain amino acid aminotransferase: COUCH_07670.
(S)-3-Methyl-2-oxopentanoic acid => (S)-2-Methylbutanoyl-CoA. (S)-3-Methyl-2-oxopentanoic acid + CoA + NAD+ <=> (S)-2-Methylbutanoyl-CoA + CO2 + NADH + H+ (R03171, EC 1.2.1.25). Catalysed by 2-oxoisovalerate dehydrogenase E1 component subunit alpha: pdhA; 2-oxoisovalerate dehydrogenase E1 component subunit beta: COUCH_00420; dihydrolipoyl dehydrogenase: lpdA; 2-oxoisovalerate dehydrogenase E1 component: COUCH_30825.
alpha-Isopropylmalate => (2R,3S)-3-Isopropylmalate. (2R,3S)-3-Isopropylmalate <=> alpha-Isopropylmalate (R10170, EC 4.2.1.33). Catalysed by 3-isopropylmalate/(R)-2-methylmalate dehydratase large subunit: leuC; 3-isopropylmalate/(R)-2-methylmalate dehydratase small subunit: leuD.
(2R,3S)-3-Isopropylmalate => 4-Methyl-2-oxopentanoate. (2R,3S)-3-Isopropylmalate + NAD+ <=> 4-Methyl-2-oxopentanoate + CO2 + NADH + H+ (R10052, EC 1.1.1.85). Catalysed by 3-isopropylmalate dehydrogenase: COUCH_07665.
4-Methyl-2-oxopentanoate <=> L-Leucine. L-Leucine + 2-Oxoglutarate <=> 4-Methyl-2-oxopentanoate + L-Glutamate (R01090, EC 2.6.1.42). Catalysed by branched-chain amino acid aminotransferase: COUCH_07670.
4-Methyl-2-oxopentanoate => 3-Methylbutanoyl-CoA. 4-Methyl-2-oxopentanoate + CoA + NAD+ <=> 3-Methylbutanoyl-CoA + CO2 + NADH + H+ (R01651, EC 1.2.1.25). Catalysed by 2-oxoisovalerate dehydrogenase E1 component subunit alpha: pdhA; 2-oxoisovalerate dehydrogenase E1 component subunit beta: COUCH_00420; dihydrolipoyl dehydrogenase: lpdA; 2-oxoisovalerate dehydrogenase E1 component: COUCH_30825.
2-(2'-Methylthio)ethylmalic acid <=> 3-(2'-Methylthio)ethylmalic acid (R08620, EC 4.2.1.170). Catalysed by 3-isopropylmalate/(R)-2-methylmalate dehydratase large subunit: leuC.
Links 2-Oxo-5-methylthiopentanoic acid and Homomethionine. 2-Oxo-5-methylthiopentanoic acid + L-Amino acid <=> Homomethionine + 2-Oxo acid (R08622, EC 2.6.1.-). Catalysed by branched-chain amino acid aminotransferase: COUCH_07670.
2-(3'-Methylthio)propylmalic acid <=> 3-(3'-Methylthio)propylmalic acid (R08624, EC 4.2.1.170). Catalysed by 3-isopropylmalate/(R)-2-methylmalate dehydratase large subunit: leuC.
Links 2-Oxo-6-methylthiohexanoic acid and Dihomomethionine. 2-Oxo-6-methylthiohexanoic acid + L-Amino acid <=> Dihomomethionine + 2-Oxo acid (R08626, EC 2.6.1.-). Catalysed by branched-chain amino acid aminotransferase: COUCH_07670.
2-(4'-Methylthio)butylmalic acid <=> 3-(4'-Methylthio)butylmalic acid (R08628, EC 4.2.1.170). Catalysed by 3-isopropylmalate/(R)-2-methylmalate dehydratase large subunit: leuC.
2-(5'-Methylthio)pentylmalic acid <=> 3-(5'-Methylthio)pentylmalic acid (R08634, EC 4.2.1.170). Catalysed by 3-isopropylmalate/(R)-2-methylmalate dehydratase large subunit: leuC.
2-(6'-Methylthio)hexylmalic acid <=> 3-(6'-Methylthio)hexylmalic acid (R08641, EC 4.2.1.170). Catalysed by 3-isopropylmalate/(R)-2-methylmalate dehydratase large subunit: leuC.
2-(7'-Methylthio)heptylmalic acid <=> 3-(7'-Methylthio)heptylmalic acid (R08645, EC 4.2.1.170). Catalysed by 3-isopropylmalate/(R)-2-methylmalate dehydratase large subunit: leuC.

## Modules complete in this genome
Valine/isoleucine biosynthesis, pyruvate => valine / 2-oxobutanoate => isoleucine (M00019)
Ornithine biosynthesis, glutamate => ornithine (M00028)
Citrate cycle, first carbon oxidation, oxaloacetate => 2-oxoglutarate (M00010)
Citrate cycle, second carbon oxidation, 2-oxoglutarate => oxaloacetate (M00011)
Leucine biosynthesis, 2-oxoisovalerate => 2-oxoisocaproate (M00432)
Pyruvate oxidation, pyruvate => acetyl-CoA (M00307)
